Lactobacillus kefiranofaciens strain KR (Tjmoutinho/Lactobacillus): Arginine and proline metabolism
Organism: Lactobacillus kefiranofaciens
8 reactions and 5 genes.
The model file names no subsystems; reactions are grouped by the subsystem or pathway that their identifiers have in BiGG, VMH, KEGG or MetaCyc, so a group may be only a fragment of its pathway.

1. L-ornithine carboxy-lyase (putrescine-forming) (rxn00470_c), EC 4.1.1.17
   Ornithine + H+ → CO2 + Putrescine  (cytosol)
   Genes: 267818_._6_._peg_._1415 or 267818_._6_._peg_._1966

2. L-glutamate 5-semialdehyde dehydratase (spontaneous) (rxn02374_c)
   L-Glutamate5-semialdehyde → H2O + H+ + 1-Pyrroline-5-carboxylate  (cytosol)

3. gamma-glutamyl-gamma aminobutyric acid dehydrogenase (rxn05127_c), EC 1.2.1.-
   H2O + NADP + gamma-glutamyl-gamma-butyraldehyde → NADPH + 2 H+ + gamma-Glutamyl-GABA  (cytosol)
   Genes: 267818_._6_._peg_._1972

4. L-Arginine iminohydrolase (rxn00395_c), EC 3.5.3.6
   H2O + L-Arginine → NH3 + Citrulline  (cytosol)
   Genes: 267818_._6_._peg_._1140 or 267818_._6_._peg_._1140

5. 4-aminobutanal:NAD+ 1-oxidoreductase (rxn01851_c), EC 1.2.1.-, 1.2.1.19, 1.2.1.3
   H2O + NAD + 4-Aminobutanal → NADH + 2 H+ + GABA  (cytosol)
   Genes: 267818_._6_._peg_._1972

6. rxn05126 (rxn05126_c), EC 1.2.1.-
   H2O + NAD + gamma-glutamyl-gamma-butyraldehyde → NADH + 2 H+ + gamma-Glutamyl-GABA  (cytosol)
   Genes: 267818_._6_._peg_._1972

7. N2-succinyl-L-arginine iminohydrolase (decarboxylating) (rxn02927_c), EC 2.6.1.69, 3.5.3.23
   2 H2O + 2 H+ + N2-Succinyl-L-arginine → CO2 + 2 NH3 + N2-Succinyl-L-ornithine  (cytosol)
   Genes: 267818_._6_._peg_._1140

8. Carbamoyl-phosphate:L-ornithine carbamoyltransferase (rxn01019_c), EC 2.1.3.3
   Ornithine + Carbamoylphosphate → Phosphate + H+ + Citrulline  (cytosol)
   Genes: 267818_._6_._peg_._1141

Genes: 267818_._6_._peg_._1415, 267818_._6_._peg_._1966, 267818_._6_._peg_._1972, 267818_._6_._peg_._1140, 267818_._6_._peg_._1141